# Cardiolipin Biosynthesis CL(20:4(5Z,8Z,11Z,14Z)/18:0/20:3(11Z,14Z,17Z)/22:5(4Z,7Z,10Z,13Z,16Z)) (SMP0694827)

Organism: Rattus norvegicus
Category: Metabolite Pathway / Metabolic

## Description
Cardiolipin (CL) is an important component of the inner mitochondrial membrane where it constitutes about 20% of the total lipid composition. It is essential for the optimal function of numerous enzymes that are involved in mitochondrial energy metabolism (Wikipedia). Cardiolipin biosynthesis occurs mainly in the mitochondria, but there also exists an alternative synthesis route for CDP-diacylglycerol that takes place in the endoplasmic reticulum. This second route may supplement this pathway. All membrane-localized enzymes are coloured dark green in the image. First, dihydroxyacetone phosphate (or glycerone phosphate) from glycolysis is used by the cytosolic enzyme glycerol-3-phosphate dehydrogenase [NAD(+)] to synthesize sn-glycerol 3-phosphate. Second, the mitochondrial outer membrane enzyme glycerol-3-phosphate acyltransferase esterifies an acyl-group to the sn-1 position of sn-glycerol 3-phosphate to form 1-acyl-sn-glycerol 3-phosphate (lysophosphatidic acid or LPA). Third, the enzyme 1-acyl-sn-glycerol-3-phosphate acyltransferase converts LPA into phosphatidic acid (PA or 1,2-diacyl-sn-glycerol 3-phosphate) by esterifying an acyl-group to the sn-2 position of the glycerol backbone. PA is then transferred to the inner mitochondrial membrane to continue cardiolipin synthesis. Fourth, magnesium-dependent phosphatidate cytidylyltransferase catalyzes the conversion of PA into CDP-diacylglycerol. Fifth, CDP-diacylglycerol--glycerol-3-phosphate 3-phosphatidyltransferase synthesizes phosphatidylglycerophosphate (PGP). Sixth, phosphatidylglycerophosphatase and protein-tyrosine phosphatase dephosphorylates PGP to form phosphatidylglycerol (PG). Last, cardiolipin synthase catalyzes the synthesis of cardiolipin by transferring a phosphatidyl group from a second CDP-diacylglycerol to PG. It requires a divalent metal cation cofactor.

## References
PMID 15057822, PMID 22673903, PMID 15489334, PMID 15632090